# Sulfur relay system - Vibrio parahaemolyticus RIMD 2210633
KEGG pathway vpa04122
Organism: Vibrio parahaemolyticus RIMD 2210633 (Prokaryotes > Bacteria > other Gammaproteobacteria > Vibrio)
The steps and any description are KEGG's general ones. This genome's genes are matched to them by orthology.
Class: Genetic Information Processing > Folding, sorting and degradation

Interactions and regulation (reference wiring, genes placed by orthology):
- Key: -> activation, -| inhibition, => induced expression, =| repressed expression, --- binding, -+- dissociation, ..> indirect effect, -/- lost interaction, ... state change.
- VP0596 [iscS] -> VP1200 [TST]/VPA1175 [TST]
- VP0596 [iscS] -> VP0025 [tusA]
- VP0025 [tusA] -> VP2776 [tusD]
- VP2776 [tusD] -> VP2775 [tusC]; VP1626 [tusE]
- VP1626 [tusE] -> VP1130 [mnmA] (binding/association)
- VP2093 [moaD] --- VPA1171 [moeB]
- VP2093 [moaD] -> VP2092 [MOCS2B]
- VP0596 [iscS] -> VPA1171 [moeB]
- VP2774 [tusB] -> VP2775 [tusC]

Genes:
- VP0596: aminotransferase NifS, class V [K04487; EC 2.8.1.7]
- VP1200: putative thiosulfate sulfurtransferase [K01011; EC 2.8.1.1, 2.8.1.2]
- VPA1175: putative thiosulfate sulfurtransferase SseA [K01011; EC 2.8.1.1, 2.8.1.2]
- VP0025: conserved hypothetical protein [K04085; EC 2.8.1.-]
- VP2774: hypothetical protein [K07237]
- VP2775: putative oxidation of intracellular sulfur [K07236]
- VP2776: conserved hypothetical protein [K07235; EC 2.8.1.-]
- [EC:2.8.1.-]
- VP1626: sulfite reductase, gamma subunit-related protein [K11179; EC 2.8.1.-]
- VP1130: tRNA (5-methylaminomethyl-2-thiouridylate)-methyltransferase [K00566; EC 2.8.1.13]
- VP2092: molybdenum cofactor biosynthesis protein E [K03635; EC 2.8.1.12]
- VP2096: molybdenum cofactor biosynthesis protein [K03639; EC 4.1.99.22]
- VP2093: molybdenum cofactor biosynthesis protein [K03636]
- VPA1171: molybdopterin biosynthesis MoeB protein [K21029; EC 2.7.7.80]
- VP2094: molybdenum cofactor biosynthesis protein [K03637; EC 4.6.1.17]
